Glycine, serine and threonine metabolism in an organism or community that the file does not name
Subsystem of YT_bin_22_pep (JianfengLiu1/Biohydrogen_GEMs_iMeta), a genome-scale metabolic model of an organism or community that the file does not name. It holds 4 reactions and 3 genes.
The model file names no subsystems; reactions are grouped by the subsystem or pathway that their identifiers have in BiGG, VMH, KEGG or MetaCyc, so a group may be only a fragment of its pathway.

1. ALAS
   Glycine + H+ + Succinyl-CoA <-> 5-Amino-4-oxopentanoate + CO2 + Coenzyme A  (cytosol)

2. CHOLD3
   Choline + Nicotinamide adenine dinucleotide phosphate -> Betaine aldehyde + H+ + Nicotinamide adenine dinucleotide phosphate - reduced  (cytosol)
   Genes: YT_bin_22_GM001836

3. Betaine-aldehyde dehydrogenase, EC 1.2.1.8
   Betaine aldehyde + H2O + Nicotinamide adenine dinucleotide -> Glycine betaine + 2 H+ + Nicotinamide adenine dinucleotide - reduced  (cytosol)

4. Glycine-cleavage complex, EC 1.4.4.2
   Glycine + H+ + Lipoylprotein S2X -> S Aminomethyldihydrolipoylprotein CH6NS2X + CO2  (cytosol)
   Genes: YT_bin_22_GM003604 and YT_bin_22_GM003605

Genes: YT_bin_22_GM001836, YT_bin_22_GM003604, YT_bin_22_GM003605